One subsystem of 709 (emmaatlls/git_repository_emma), a genome-scale metabolic model of an organism or community that the file does not name: 8 reactions and 10 genes.
The model file names no subsystems; reactions are grouped by the subsystem or pathway that their identifiers have in BiGG, VMH, KEGG or MetaCyc, so a group may be only a fragment of its pathway.

1. Isocitrate lyase, EC 4.1.3.1
   Isocitrate → Glyoxylate + Succinate  (cytosol)
   Genes: BFONLB_04738

2. Malate synthase, EC 2.3.3.9
   Acetyl-CoA + Glyoxylate + H2O → CoA + H+ + L-Malate  (cytosol)
   Genes: BFONLB_04739

3. Malic enzyme (NAD), EC 1.1.1.38, 1.1.1.39
   L-Malate + NAD+ → CO2 + NADH + Pyruvate  (cytosol)
   Genes: BFONLB_04112 or BFONLB_05296

4. Malic enzyme (NADP), EC 1.1.1.40
   L-Malate + NADP+ → CO2 + NADPH + Pyruvate  (cytosol)
   Genes: BFONLB_04112 or BFONLB_05296 or BFONLB_06839

5. Inorganic diphosphatase, EC 3.6.1.1
   H2O + Diphosphate → H+ + 2 Phosphate  (cytosol)
   Genes: BFONLB_01733 or BFONLB_03074 or BFONLB_06832

6. Inorganic triphosphatase, EC 3.6.1.25
   H2O + Inorganic triphosphate → H+ + Phosphate + Diphosphate  (cytosol)
   Genes: BFONLB_01733

7. Phosphoenolpyruvate carboxylase, EC 4.1.1.31
   CO2 + H2O + Phosphoenolpyruvate → H+ + Oxaloacetate + Phosphate  (cytosol)
   Genes: BFONLB_01999

8. Phosphoenolpyruvate carboxykinase, EC 4.1.1.49
   ATP + Oxaloacetate → ADP + CO2 + Phosphoenolpyruvate  (cytosol)
   Genes: BFONLB_06680

Genes: BFONLB_04738, BFONLB_04739, BFONLB_04112, BFONLB_05296, BFONLB_06839, BFONLB_01733, BFONLB_03074, BFONLB_06832, BFONLB_01999, BFONLB_06680

Subsystem: Anaplerotic Reactions